One subsystem of AGORA 1.03 Bacteroides sp. 3_1_33FAA, a genome-scale metabolic model of Bacteroides sp. 3_1_33FAA: 15 reactions and 18 genes.

reaction | equation | compartment | EC | gene rule | PMID
arabinose-5-phosphate isomerase | D-ribulose 5-phosphate(2-) <-> D-Arabinose 5-phosphate | cytosol | 5.3.1.13 | 457391.3.peg.1790 | -
L-arabinitol:NADP oxidoreductase | L-arabinitol + NADP+ <-> L-arabinose + H+ + NADPH | cytosol | - | 457391.3.peg.2373 and 457391.3.peg.2374 | -
L-arabinose isomerase | L-arabinose <-> L-Ribulose | cytosol | 5.3.1.4, 5.3.1.5 | 457391.3.peg.800 | -
altronate hydrolase | D-Altronate -> 2-Dehydro-3-deoxy-D-gluconate + H2O | cytosol | 4.2.1.7 | 457391.3.peg.4275 | -
2-dehydro-3-deoxygluconokinase | 2-Dehydro-3-deoxy-D-gluconate + ATP -> 2-Dehydro-3-deoxy-D-gluconate 6-phosphate + ADP + H+ | cytosol | 2.7.1.178, 2.7.1.45 | 457391.3.peg.2132 or 457391.3.peg.4277 | -
glucuronate isomerase (D-glucuronate) | D-glucuronate <-> D-Fructuronate | cytosol | 5.3.1.12 | 457391.3.peg.4294 | -
Mannonate oxidoreductase | D-Mannonate + NAD+ <-> D-Fructuronate + H+ + NADH | cytosol | 1.1.1.57 | 457391.3.peg.1799 | -
glucuronate isomerase (D-galacturonate) | D-Galacturonate <-> D-Tagaturonate | cytosol | 5.3.1.12 | 457391.3.peg.4294 | -
tagaturonate reductase | D-Altronate + NAD+ <-> H+ + NADH + D-Tagaturonate | cytosol | 1.1.1.58 | 457391.3.peg.4295 | -
D-mannonate hydrolyase | D-Mannonate -> 2-Dehydro-3-deoxy-D-gluconate + H2O | cytosol | 4.2.1.8 | 457391.3.peg.1798 and 457391.3.peg.4257 | -
L-ribulose-5-phosphate 3-epimerase | L-Ribulose 5-phosphate <-> L-Xylulose 5-phosphate | cytosol | - | 457391.3.peg.1141 | -
L-ribulose-phosphate 4-epimerase | L-Ribulose 5-phosphate <-> D-xylulose 5-phosphate(2-) | cytosol | 5.1.3.4 | 457391.3.peg.799 | -
Rhamnulokinase | ATP + L-xylulose <-> ADP + H+ + L-Xylulose 1-phosphate | cytosol | - | 457391.3.peg.2394 | -
UDPglucoseNAD+ oxidoreductase | H2O + 2 NAD+ + UDPglucose <-> 3 H+ + 2 NADH + UDP-D-glucuronate | cytosol | - | 457391.3.peg.2927 or 457391.3.peg.720 | -
xylose isomerase | aldehydo-D-xylose <-> D-xylulose | cytosol | 5.3.1.5 | 457391.3.peg.1515 | -

Subsystem: Pentose and glucuronate interconversions